target_model_Cluster16_t1pks_otherks_t2pks (kaist-sbml/gem): Ether lipid metabolism
Organism: an organism or community that the file does not name
5 reactions and 21 genes.

1. Plasmenylethanolamine ethanolamine phosphohydrolase
   phosphoethanolamine + H+ + 1-Alkenyl-2-acylglycerol <=> H2O + O-1-Alk-1-enyl-2-acyl-sn-glycero-3-phosphoethanolamine  (cytoplasm)
   Genes: SAP1_RS09095 or SAP1_RS30845

2. plasmenylethanolamine 2-acylhydrolase
   1-(1-Alkenyl)-sn-glycero-3-phosphoethanolamine + Fatty <=> O-1-Alk-1-enyl-2-acyl-sn-glycero-3-phosphoethanolamine + H2O  (cytoplasm)
   Genes: SAP1_RS29895 or SAP1_RS05900 or SAP1_RS17315 or SAP1_RS36460 or SAP1_RS11110 or SAP1_RS35725 or SAP1_RS20135 or SAP1_RS10390 or SAP1_RS37660 or SAP1_RS32870 or SAP1_RS10980 or SAP1_RS08710 or SAP1_RS18205 or SAP1_RS33890 or SAP1_RS26820

3. 1-Alkyl-2-acetyl-sn-glycero-3-phosphocholine acetohydrolase
   1-Organyl-2-lyso-sn-glycero-3-phosphocholine + H+ + Acetate <=> H2O + 2-Acetyl-1-alkyl-sn-glycero-3-phosphocholine  (cytoplasm)
   Genes: SAP1_RS02885 or SAP1_RS04580

4. 1-Alkyl-2-acyl-sn-glycero-3-phosphate phosphohydrolase
   H2O + 2-Acyl-1-alkyl-sn-glycero-3-phosphate <=> 1-alkyl-2-acylglycerol + Phosphate  (cytoplasm)
   Genes: SAP1_RS09945 or SAP1_RS38560

5. plasmanylcholine 2-acylhydrolase
   1-Organyl-2-lyso-sn-glycero-3-phosphocholine + Fatty <=> 1-Radyl-2-acyl-sn-glycero-3-phosphocholine + H2O  (cytoplasm)
   Genes: SAP1_RS29895 or SAP1_RS05900 or SAP1_RS17315 or SAP1_RS36460 or SAP1_RS11110 or SAP1_RS35725 or SAP1_RS20135 or SAP1_RS10390 or SAP1_RS37660 or SAP1_RS32870 or SAP1_RS10980 or SAP1_RS08710 or SAP1_RS18205 or SAP1_RS33890 or SAP1_RS26820